ec042 (PaulineGHG/aucomana): genome-scale metabolic model of an organism or community that the file does not name (continued)
- S-adenosyl-L-methionine cycle II: 2, 4
- L-threonine biosynthesis: 2, 3
- L-glutamate degradation VII (to butanoate): 2, 10
- D-glucosaminate degradation: 2, 51
- Entner-Doudoroff shunt: 2, 3
- UDP-N-acetyl-D-galactosamine biosynthesis III: 2, 2
- methylglyoxal degradation V: 2, 3
- pyruvate fermentation to propanoate II (acrylate pathway): 2, 1
- (Kdo)2-lipid A biosynthesis I: 2, 3
- N-end rule pathway I (prokaryotic): 2, 1
- fatty acid biosynthesis initiation I: 2, 5
- crotonyl-CoA/ethylmalonyl-CoA/hydroxybutyryl-CoA cycle (engineered): 2, 3
- beta-1,4-D-mannosyl-N-acetyl-D-glucosamine degradation: 2, 4
- 1,5-anhydrofructose degradation: 2, 2
- D-mannose degradation I: 2, 50
- beta-(1,4)-mannan degradation: 2, 4
- propanoate fermentation to 2-methylbutanoate: 2, 4
- L-glutamate degradation VI (to pyruvate): 2, 4
- peptidoglycan biosynthesis I (meso-diaminopimelate containing): 2, 2
- NAD phosphorylation and dephosphorylation: 2, 3
- mitochondrial NADPH production (yeast): 2, 14
- NAD phosphorylation and transhydrogenation: 2, 3
- NADH to cytochrome bd oxidase electron transfer I: 2, 24
- NADH to cytochrome bo oxidase electron transfer I: 2, 23
- NAD salvage pathway III (to nicotinamide riboside): 2, 6
- nitrate reduction V (assimilatory): 2, 16
- hydroxymethylpyrimidine salvage: 2, 2
- superpathway of ornithine degradation: 2, 2
- L-arginine degradation I (arginase pathway): 2, 2
- methylgallate degradation: 2, 4
- protocatechuate degradation I (meta-cleavage pathway): 2, 4
- CO2 fixation into oxaloacetate (anaplerotic): 2, 5
- chitin biosynthesis: 2, 4
- L-cysteine biosynthesis IX (Trichomonas vaginalis): 2, 4
- cardiolipin biosynthesis III: 2, 6
- phosphatidylglycerol biosynthesis II (non-plastidic): 2, 6
- cardiolipin biosynthesis II: 2, 6
- phosphatidylglycerol biosynthesis I (plastidic): 2, 6
- phosphatidylethanolamine biosynthesis I: 2, 2
- starch degradation V: 2, 4
- phospholipases: 2, 3
- L-phenylalanine biosynthesis III (cytosolic, plants): 2, 3
- glutathione-glutaredoxin redox reactions: 2, 4
- (S)-propane-1,2-diol degradation: 2, 4
- reductive monocarboxylic acid cycle: 2, 6
- pyruvate fermentation to acetate VI: 2, 3
- pyruvate fermentation to acetate V: 2, 5
- L-sorbose degradation: 2, 4
- glycerol-3-phosphate to fumarate electron transfer: 2, 8
- hydrogen to fumarate electron transfer: 2, 16
- canavanine biosynthesis: 2, 3
- L-phenylalanine degradation III: 2, 10
- phosalacine biosynthesis: 2, 1
- phosphinothricin tripeptide biosynthesis: 2, 1
- yersiniabactin biosynthesis: 2, 3
- thymine degradation: 2, 2
- pyruvate to cytochrome bd oxidase electron transfer: 2, 7
- pyruvate to cytochrome bo oxidase electron transfer: 2, 6
- tRNA methylation (yeast): 2, 2
- two-component alkanesulfonate monooxygenase: 2, 7
- thiamine diphosphate biosynthesis II (Bacillus): 2, 2
- thiamine diphosphate biosynthesis I (E. coli): 2, 2
- selenate reduction: 2, 2
- NADH repair (prokaryotes): 2, 0
- NADH repair: 2, 0
- lipoate biosynthesis and incorporation III (Bacillus): 2, 2
- lipoate salvage II: 2, 1
- diacylglycerol and triacylglycerol biosynthesis: 2, 3
- L-phenylalanine degradation V: 2, 3
- ethylene biosynthesis II (microbes): 2, 1
- phospholipid remodeling (phosphatidylethanolamine, yeast): 2, 3
- ubiquinol-6 biosynthesis from 4-aminobenzoate (yeast): 2, 2
- dimethyl sulfide degradation II (oxidation): 2, 1
- L-methionine degradation II: 2, 0
- glutathione-mediated detoxification I: 2, 0
- felinine and 3-methyl-3-sulfanylbutan-1-ol biosynthesis: 2, 0
- D-serine degradation: 2, 0
- 1,2-propanediol biosynthesis from lactate (engineered): 2, 1
- nitrate reduction IX (dissimilatory): 2, 18
- D-arginine degradation: 2, 1
- heme b biosynthesis IV (Gram-positive bacteria): 2, 2
- dissimilatory sulfate reduction I (to hydrogen sufide)): 2, 6
- homofuraneol biosynthesis: 2, 0
- cyanuric acid degradation I: 2, 2
- cyanuric acid degradation II: 2, 2
- sphingolipid biosynthesis (yeast): 2, 1
- ophthalmate biosynthesis: 2, 3
- NADPH repair (eukaryotes): 2, 0
- NADPH repair (prokaryotes): 2, 0
- bryostatin biosynthesis: 2, 1
- anandamide biosynthesis I: 2, 3
- fructosyllysine and glucosyllysine metabolism: 2, 1
- succinate to chytochrome c oxidase via cytochrome c6: 2, 11
- bis(guanylyl molybdopterin) cofactor sulfurylation: 2, 3
- phenylacetate degradation I (aerobic): 2, 2
- benzoyl-CoA degradation I (aerobic): 2, 2
- long chain fatty acid ester synthesis (engineered): 2, 3
- pyruvate fermentation to acetate VIII: 2, 2
- trehalose biosynthesis II: 2, 2
- lipoate salvage I: 2, 1
- di-trans,poly-cis-undecaprenyl phosphate biosynthesis: 2, 6
- ubiquinol-6 biosynthesis from 4-hydroxybenzoate (eukaryotic): 2, 2
- ubiquinol-7 biosynthesis (eukaryotic): 2, 2
- ubiquinol-10 biosynthesis (eukaryotic): 2, 2
- spermine and spermidine degradation I: 2, 1
- queuosine biosynthesis III (queuosine salvage): 2, 2
- lipoate biosynthesis and incorporation II: 2, 2
- hydrogen to trimethylamine N-oxide electron transfer: 2, 14
- glycerol-3-phosphate to cytochrome bo oxidase electron transfer: 2, 9
- succinate to cytochrome bd oxidase electron transfer: 2, 15
- NADH to cytochrome bd oxidase electron transfer II: 2, 19
- NADH to cytochrome bo oxidase electron transfer II: 2, 18
- succinate to cytochrome bo oxidase electron transfer: 2, 14
- proline to cytochrome bo oxidase electron transfer: 2, 6
- nitrate reduction VIIIb (dissimilatory): 2, 27
- oleate beta-oxidation (thioesterase-dependent, yeast): 2, 5
- methylphosphonate degradation II: 2, 7
- chitobiose degradation: 2, 4
- lipoate biosynthesis and incorporation I: 2, 2
- succinate to cytochrome c oxidase via plastocyanin: 2, 11
- spermidine biosynthesis I: 2, 2
- assimilatory sulfate reduction III: 2, 4
- lactose and galactose degradation I: 2, 5
- thiamine salvage I: 2, 2
- L-threonine degradation III (to methylglyoxal): 2, 1
- aminopropanol phosphate biosynthesis II: 2, 1
- trehalose biosynthesis I: 2, 2
- UDP-N-acetyl-alpha-D-mannosaminouronate biosynthesis: 2, 2
- xanthine and xanthosine salvage: 2, 2
- D-xylose degradation I: 2, 3
- L-malate degradation II: 1, 1
- L-carnitine degradation III: 1, 1
- phosphatidate biosynthesis (yeast): 1, 1
- D-malate degradation: 1, 1
- anthranilate degradation I (aerobic): 1, 1
- 2-nitrobenzoate degradation II: 1, 1
- oxalate degradation VI: 1, 12
- formate oxidation to CO2: 1, 12
- oxalate degradation III: 1, 12
- benzoyl-CoA degradation II (anaerobic): 1, 2
- benzoyl-CoA degradation III (anaerobic): 1, 2
- coenzyme B/coenzyme M regeneration I (methanophenazine-dependent): 1, 1
- fructose degradation: 1, 1
- L-lysine degradation II (L-pipecolate pathway): 1, 2
- 2-amino-3-carboxymuconate semialdehyde degradation to glutaryl-CoA: 1, 2
- L-lysine degradation XI (mammalian): 1, 2
- 2-oxobutanoate degradation II: 1, 1
- cyclopropane fatty acid (CFA) biosynthesis: 1, 1
- cis-vaccenate biosynthesis: 1, 1
- heparan sulfate biosynthesis: 1, 1
- protein O-mannosylation I (yeast): 1, 1
- protein O-mannosylation III (mammals, core M3): 1, 1
- protein O-mannosylation II (mammals, core M1 and core M2): 1, 1
- protein N-glycosylation initial phase (eukaryotic): 1, 1
- NAD salvage pathway IV (from nicotinamide riboside): 1, 1
- NAD biosynthesis III (from nicotinamide): 1, 1
- lipid A-core biosynthesis (P. gingivalis): 1, 1
- malonate decarboxylase activation: 1, 1
- gallate biosynthesis: 1, 1
- 3-oxoadipate degradation: 1, 1
- mannosylglycerate biosynthesis I: 1, 1
- protein N-glycosylation processing phase (plants and animals): 1, 1
- protein N-glycosylation processing phase (yeast): 1, 1
- vancomycin resistance II: 1, 1
- roxarsone degradation I: 1, 2
- arsenate detoxification III (mycothiol): 1, 2
- arsenate detoxification II: 1, 2
- 4-hydroxy-4-methyl-L-glutamate biosynthesis: 1, 1
- trans-4-hydroxy-L-proline degradation I: 1, 1
- 8-amino-7-oxononanoate biosynthesis III: 1, 2
- 2-aminoethylphosphonate degradation I: 1, 3
- sulfoacetaldehyde degradation IV: 1, 3
- triethylamine degradation: 1, 3
- acetate and ATP formation from acetyl-CoA II: 1, 1
- cis-genanyl-CoA degradation: 1, 1
- acetate conversion to acetyl-CoA: 1, 1
- glycine degradation (Stickland reaction): 1, 3
- pyruvate fermentation to (R)-acetoin II: 1, 7
- polyhydroxybutanoate biosynthesis: 1, 4
- ethylmalonyl-CoA pathway: 1, 4
- fatty acid biosynthesis initiation (type I): 1, 4
- jadomycin biosynthesis: 1, 4
- phosphate acquisition: 1, 3
- alkane biosynthesis I: 1, 1
- 4-aminobenzoate biosynthesis II: 1, 2
- menaquinol-8 biosynthesis: 1, 2
- PWY-8072: 1, 3
- ansatrienin biosynthesis: 1, 3
- acetaldehyde biosynthesis I: 1, 8
- plasmalogen biosynthesis I (aerobic): 1, 1
- melibiose degradation: 1, 2
- putrescine degradation V: 1, 4
- ammonia oxidation I (aerobic): 1, 1
- adenosine nucleotides degradation III: 1, 1
- 4-hydroxy-2(1H)-quinolone biosynthesis: 1, 3
- acridone alkaloid biosynthesis: 1, 3
- putrescine biosynthesis II: 1, 2
- L-arginine degradation IV (arginine decarboxylase/agmatine deiminase pathway): 1, 2
- arginine dependent acid resistance: 1, 2
- parathion degradation: 1, 2
- L-asparagine biosynthesis II: 1, 2
- L-asparagine biosynthesis I: 1, 1
- L-aspartate degradation I: 1, 4
- L-aspartate biosynthesis: 1, 4
- L-asparagine degradation I: 1, 3
- beta-alanine biosynthesis III: 1, 1
- ATP biosynthesis: 1, 15
- glycine betaine biosynthesis II (Gram-positive bacteria): 1, 2
- lactose degradation III: 1, 1
- anteiso-branched-chain fatty acid biosynthesis: 1, 1
- L-isoleucine degradation II: 1, 1
- L-leucine degradation III: 1, 1
- odd iso-branched-chain fatty acid biosynthesis: 1, 1
- L-leucine degradation IV (Stickland reaction): 1, 1
- L-valine degradation II: 1, 1
- even iso-branched-chain fatty acid biosynthesis: 1, 1
- 3-chlorocatechol degradation II (ortho): 1, 1
- 4-chlorocatechol degradation: 1, 1
- D-carnitine degradation II: 1, 1
- methanol oxidation to formaldehyde IV: 1, 2
- cellulose biosynthesis: 1, 3
- L-tyrosine biosynthesis II: 1, 2
- L-tyrosine biosynthesis III: 1, 2
- bacilysin biosynthesis: 1, 2
- salinosporamide A biosynthesis: 1, 2
- L-phenylalanine biosynthesis II: 1, 2
- UTP and CTP dephosphorylation II: 1, 1
- starch degradation IV: 1, 1
- pyrimidine nucleobases salvage II: 1, 1
- arsenite to oxygen electron transfer (via azurin): 1, 5
- arsenite oxidation I (respiratory): 1, 5
- D-arabinose degradation II: 1, 1
- alginate degradation: 1, 2
- phosphatidate metabolism, as a signaling molecule: 1, 2
- 1,4-dichlorobenzene degradation: 1, 1
- NADH to dimethyl sulfoxide electron transfer: 1, 7
- PWY-8274: 1, 2
- PWY-8188: 1, 2
- demethylmenaquinol-8 biosynthesis I: 1, 1
- fatty acid beta-oxidation III (unsaturated, odd number): 1, 2
- shinorine biosynthesis: 1, 5
- methyl-coenzyme M oxidation to CO2: 1, 1
- methanogenesis from H2 and CO2: 1, 1
- methyl phomopsenoate biosynthesis: 1, 1
- sucrose degradation VII (sucrose 3-dehydrogenase): 1, 1
- D-galactarate degradation II: 1, 1
- GDP-N-formyl-alpha-D-perosamine biosynthesis: 1, 1
- GDP-D-perosamine biosynthesis: 1, 1
- GDP-D-rhamnose biosynthesis: 1, 1
- PWY-8225: 1, 1
- GDP-mycosamine biosynthesis: 1, 1
- GDP-6-deoxy-D-talose biosynthesis: 1, 1
- 2-O-alpha-mannosyl-D-glycerate degradation: 1, 2
- Escherichia coli serotype O:107 O antigen biosynthesis: 1, 1
- Salmonella enterica serotype O:18 O antigen biosynthesis: 1, 1
- Escherichia coli serotype O:2 O antigen biosynthesis: 1, 1
- Escherichia coli serotype O:111/Salmonella enterica serotype O:35 O antigen biosynthesis: 1, 1
- Salmonella enterica serotype O:13 O antigen biosynthesis: 1, 1
- Salmonella enterica serotype O:6,7 O antigen biosynthesis: 1, 1
- Escherichia coli serotype O:149/Shigella boydii serotype O1 O antigen biosynthesis: 1, 1
- Escherichia coli serotype O:9a O antigen biosynthesis: 1, 1
- Escherichia coli serotype O:55/Salmonella enterica serotype O:50 O antigen biosynthesis: 1, 1
- Escherichia coli serotype O:157/Salmonella enterica serotype O:30 O antigen biosynthesis: 1, 1
- Escherichia coli serotype O:169 O antigen biosynthesis: 1, 1
- Escherichia coli serotype O:21/Salmonella enterica serotype O:38 O antigen biosynthesis: 1, 1
- Escherichia coli serotype O:117 O antigen biosynthesis: 1, 1
- Escherichia coli serotype O:183/Shigella boydii serotype O:10 O antigen biosynthesis: 1, 1
- Escherichia coli serotype O:77/Salmonella enterica serotype O:6,14 O antigen biosynthesis: 1, 1
- Escherichia coli serotype O:56 O antigen biosynthesis: 1, 1
- Escherichia coli serotype O:104 O antigen biosynthesis: 1, 1
- Salmonella enterica serotype O:39 O antigen biosynthesis: 1, 1
- Escherichia coli serotype O:49 O antigen biosynthesis: 1, 1
- Escherichia coli serotype O:9 O antigen biosynthesis: 1, 1
- Escherichia coli serotype O:7 O antigen biosynthesis: 1, 1
- Escherichia coli serotype O:71/Salmonella enterica serotype O:28ac O antigen biosynthesis: 1, 1
- Escherichia coli serotype O:50 O antigen biosynthesis: 1, 1
- Escherichia coli serotype O:8 O antigen biosynthesis: 1, 1
- Escherichia coli serotype O:127 O antigen biosynthesis: 1, 1
- Shigella boydii serotype 6 O antigen biosynthesis: 1, 1
- Escherichia coli serotype O:128 O antigen biosynthesis: 1, 1
- Escherichia coli serotype O:152 O antigen biosynthesis: 1, 1
- Escherichia coli serotype O:177 O antigen biosynthesis: 1, 1
- Escherichia coli serotype O:86 O antigen biosynthesis: 1, 1
- Escherichia coli serotype O:52 O antigen biosynthesis: 1, 1
- Escherichia coli serotype O:51/Salmonella enterica serotype O:57 O antigen biosynthesis: 1, 1
- Escherichia coli serotype O:15 O antigen biosynthesis: 1, 1
- D-glucarate degradation II: 1, 2
- trehalose degradation IV: 1, 7
- D-gluconate degradation: 1, 2
- L-glutamate degradation X: 1, 1
- L-glutamate biosynthesis II: 1, 1
- ethene biosynthesis IV (engineered): 1, 1
- L-glutamate degradation I: 1, 1
- L-glutamine degradation II: 1, 5
- L-glutamine degradation I: 1, 14
- L-asparagine biosynthesis III (tRNA-dependent): 1, 14
- glutaminyl-tRNAgln biosynthesis via transamidation: 1, 14
- L-glutamine biosynthesis I: 1, 2
- ammonia assimilation cycle I: 1, 2
- ammonia assimilation cycle II: 1, 2
- ergothioneine biosynthesis I (bacteria): 1, 2
- homoglutathione biosynthesis: 1, 2
- L-glutamate degradation IX (via 4-aminobutanoate): 1, 2
- L-glutamate biosynthesis III: 1, 6
- glycolate and glyoxylate degradation III: 1, 3
- glycine biosynthesis I: 1, 1
- glycine betaine degradation II (mammalian): 1, 1
- linalool biosynthesis I: 1, 1
- ipsdienol biosynthesis: 1, 1
- (3R)-linalool biosynthesis: 1, 1
- geranyl diphosphate biosynthesis: 1, 1
- viridicatumtoxin biosynthesis: 1, 1
- (3S)-linalool biosynthesis: 1, 1
- glutathionylspermidine biosynthesis: 1, 2
- preQ0 biosynthesis: 1, 2
- L-arginine degradation X (arginine monooxygenase pathway): 1, 7
- guanine and guanosine salvage III: 1, 1
- 6-hydroxymethyl-dihydropterin diphosphate biosynthesis V (Pyrococcus): 1, 1
- heme a biosynthesis: 1, 1
- acyl carrier protein activation: 1, 3
- L-methionine salvage from L-homocysteine: 1, 3
- L-homocysteine biosynthesis: 1, 1
- hydrogen production VIII: 1, 9
- hydrogen production III: 1, 9
- 4-hydroxymandelate degradation: 1, 1
- L-serine biosynthesis II: 1, 1
- salicylate biosynthesis I: 1, 2
- Kdo transfer to lipid IVA II: 1, 1
- Kdo transfer to lipid IVA I: 1, 1
- 2-deoxy-D-glucose 6-phosphate degradation: 1, 1
- lactose degradation II: 1, 3
- L-lactaldehyde degradation (aerobic): 1, 2
- L-rhamnose degradation II: 1, 2
- L-lactaldehyde degradation (anaerobic): 1, 1
- hydrogen sulfide biosynthesis II (mammalian): 1, 2
- bisucaberin biosynthesis: 1, 2
- desferrioxamine E biosynthesis: 1, 2
- PWY0-1601: 1, 2
- desferrioxamine B biosynthesis: 1, 2
- lupanine biosynthesis: 1, 2
- aminopropylcadaverine biosynthesis: 1, 2
- fatty acid biosynthesis (plant mitochondria): 1, 1
- mupirocin biosynthesis: 1, 1
- D-xylose degradation IV: 1, 2
- L-arabinose degradation IV: 1, 2
- mandelate degradation I: 1, 1
- mannitol degradation I: 1, 1
- mannitol degradation II: 1, 1
- mannitol biosynthesis: 1, 1
- PWY3O-1743: 1, 1
- L-cysteine degradation III: 1, 1
- phenylmercury acetate degradation: 1, 1
- L-histidine degradation III: 1, 1
- propanoyl CoA degradation I: 1, 1
- S-methyl-5'-thioadenosine degradation I: 1, 1
- S-methyl-5'-thioadenosine degradation IV: 1, 1
- catechol degradation to beta-ketoadipate: 1, 2
- myo-inositol biosynthesis: 1, 2
- N-acetylglucosamine degradation II: 1, 1
- PWY-8148: 1, 1
- menaquinol-4 biosynthesis II: 1, 13
- aldoxime degradation: 1, 1
- nitrate reduction II (assimilatory): 1, 3
- nitrifier denitrification: 1, 1
- ammonia oxidation II (anaerobic): 1, 1
- nitrite-dependent anaerobic methane oxidation: 1, 1
- nitrate reduction VII (denitrification): 1, 1
- nitrogen fixation I (ferredoxin): 1, 1
- L-ornithine degradation II (Stickland reaction): 1, 2
- putrescine biosynthesis III: 1, 2
- syringate degradation: 1, 3
- chloramphenicol biosynthesis: 1, 3
- phosphopantothenate biosynthesis II: 1, 2
- superpathway of coenzyme A biosynthesis III (mammals): 1, 2
- Methanobacterium thermoautotrophicum biosynthetic metabolism: 1, 1
- D-sorbitol biosynthesis I: 1, 1
- sucrose biosynthesis III: 1, 1
- sulfolactate degradation II: 1, 4
- sulfoacetaldehyde degradation I: 1, 4
- superpathway of phospholipid biosynthesis II (plants): 1, 1
- 3-phosphoinositide degradation: 1, 1
- CDP-6-deoxy-D-gulose biosynthesis: 1, 3
- 3-dimethylallyl-4-hydroxybenzoate biosynthesis: 1, 1
- beta-alanine biosynthesis II: 1, 1
- PRPP biosynthesis: 1, 1
- 4-amino-2-methyl-5-diphosphomethylpyrimidine biosynthesis: 1, 1
- pyruvate fermentation to acetate I: 1, 1
- PWY-8275: 1, 1
- PWY-8189: 1, 1
- pyruvate fermentation to acetate VII: 1, 1
- superpathway of glycolysis, pyruvate dehydrogenase, TCA, and glyoxylate bypass: 1, 3
- rutin degradation: 1, 1
- queuosine biosynthesis II (queuine salvage): 1, 1
- 2,5-xylenol and 3,5-xylenol degradation: 1, 1
- pentose phosphate pathway (oxidative branch) II: 1, 1
- succinate fermentation to butanoate: 1, 3
- L-homomethionine biosynthesis: 1, 1
- dimethylsulfoniopropanoate biosynthesis III (algae and phytoplankton): 1, 1
- acrylonitrile degradation I: 1, 7
- NADH to fumarate electron transfer: 1, 4
- roseoflavin biosynthesis: 1, 1
- ribose phosphorylation: 1, 3
- putrescine degradation III: 1, 1
- 4-methylcatechol degradation (ortho cleavage): 1, 1
- 4-chloronitrobenzene degradation: 1, 1
- jasmonic acid biosynthesis: 1, 3
- L-phenylalanine degradation II (anaerobic): 1, 6
- L-phenylalanine degradation IV (mammalian, via side chain): 1, 6
- L-phenylalanine degradation VI (Stickland reaction): 1, 6
- superpathway of sulfide oxidation (Acidithiobacillus ferrooxidans): 1, 0
- phytate degradation II: 1, 1
- D-myo-inositol (1,4,5)-trisphosphate degradation: 1, 2
- salicylate degradation IV: 1, 1
- pseudomonine biosynthesis: 1, 1
- pyochelin biosynthesis: 1, 1
- salicortin biosynthesis: 1, 1
- benzoate biosynthesis I (CoA-dependent, beta-oxidative): 1, 1
- 8-amino-7-oxononanoate biosynthesis II: 1, 2
- 8-amino-7-oxononanoate biosynthesis IV: 1, 2
- sulfolactate degradation III: 1, 4
- coenzyme M biosynthesis II: 1, 4
- (R)-cysteate degradation: 1, 4
- xanthan biosynthesis: 1, 1
- acetan biosynthesis: 1, 1
- D-galactose degradation IV: 1, 1
- hydrogen production V: 1, 8
- superpathway of photosynthetic hydrogen production: 1, 1
- 1,4-dihydroxy-6-naphthoate biosynthesis II: 1, 1
- starch degradation II: 1, 1
- valproate beta-oxidation: 1, 1
- 4-oxopentanoate degradation: 1, 1
- thiamine diphosphate biosynthesis III (Staphylococcus): 1, 1
- 4-hydroxyacetophenone degradation: 1, 1
- UDP-N,N'-diacetylbacillosamine biosynthesis: 1, 3
- 2-acetamido-4-amino-2,4,6-trideoxy-alpha-D-galactosyl-diphospho-ditrans,octacis-undecaprenol biosynthesis: 1, 3
- UDP-yelosamine biosynthesis: 1, 3
- UDP-N-acetyl-alpha-D-fucosamine biosynthesis: 1, 3
- UDP-N-acetyl-alpha-D-quinovosamine biosynthesis: 1, 3
- heptadecane biosynthesis: 1, 1
- tunicamycin biosynthesis: 1, 6
- indole-3-acetate biosynthesis V (bacteria and fungi): 1, 1
- indole glucosinolate activation (herbivore attack): 1, 1
- baicalein degradation (hydrogen peroxide detoxification): 1, 2
- 7-(3-amino-3-carboxypropyl)-wyosine biosynthesis: 1, 1
- methylwyosine biosynthesis: 1, 1
- D-glucuronate degradation I: 1, 0
- L-ascorbate biosynthesis IV (animals, D-glucuronate pathway): 1, 0
- UDP-alpha-D-glucuronate biosynthesis (from myo-inositol): 1, 0
- D-arabinose degradation III: 1, 0
- lincomycin A biosynthesis: 1, 0
- (5R)-carbapenem carboxylate biosynthesis: 1, 1
- 2-chloroacrylate degradation I: 1, 1
- cyclic electron flow: 1, 1
- Rapoport-Luebering glycolytic shunt: 1, 3
- glycerol-3-phosphate to hydrogen peroxide electron transport: 1, 4
- nitrate reduction I (denitrification): 1, 1
- starch degradation I: 1, 3
- ursodeoxycholate biosynthesis (bacteria): 1, 1
- 5-hexynoate biosynthesis: 1, 1
- protein N-glycosylation (Haloferax volcanii): 1, 1
- L-cysteine biosynthesis II (tRNA-dependent): 1, 4
- zwittermicin A biosynthesis: 1, 1
- phylloquinol biosynthesis: 1, 1
- triclosan resistance: 1, 1
- echinomycin and triostin A biosynthesis: 1, 4
- justicidin B biosynthesis: 1, 2
- matairesinol biosynthesis: 1, 2
- sesamin biosynthesis: 1, 2
- superpathway of thiosulfate metabolism (Desulfovibrio sulfodismutans): 1, 4
- superpathway of tetrathionate reduction (Salmonella typhimurium): 1, 4
- sulfur oxidation IV (intracellular sulfur): 1, 4
- protein S-nitrosylation and denitrosylation: 1, 1
- lupulone and humulone biosynthesis: 1, 1
- colupulone and cohumulone biosynthesis: 1, 1
- adlupulone and adhumulone biosynthesis: 1, 1
- firefly bioluminescence: 1, 3
- sulfide oxidation IV (metazoa): 1, 5
- petrobactin biosynthesis: 1, 2
- vitamin K-epoxide cycle: 1, 1
- periplasmic disulfide bond formation: 1, 1
- cellulose degradation II (fungi): 1, 3
- shikimate degradation II: 1, 1
- D-gulosides conversion to D-glucosides: 1, 7
- chlorpyrifos degradation: 1, 2
- toluene degradation II (aerobic) (via 4-methylcatechol): 1, 1
- arsenite methylation (bacterial): 1, 0
- arsenic detoxification (mammals): 1, 0
- pectin degradation I: 1, 1
- succinoglycan biosynthesis: 1, 1
- 9-decynoate biosynthesis: 1, 1
- L-ascorbate degradation V: 1, 0
- cytidylyl molybdenum cofactor sulfurylation: 1, 3
- cyanophycin metabolism: 1, 1
- acrylate degradation II: 1, 1
- Kdo transfer to lipid IVA (P. gingivalis): 1, 1
- xanthommatin biosynthesis: 1, 2
- acetoin degradation: 1, 2
- gallate degradation II: 1, 1
- gallate degradation I: 1, 1
- 24-epi-campesterol, fucosterol, and clionasterol biosynthesis (diatoms): 1, 1
- phytosterol biosynthesis (plants): 1, 1
- trehalose biosynthesis V: 1, 1
- acetaldehyde biosynthesis II: 1, 1
- beta-alanine biosynthesis I: 1, 2
- beta-alanine biosynthesis IV: 1, 2
- carbazole degradation: 1, 0
- fluorene degradation I: 1, 0
- sterculate biosynthesis: 1, 1
- L-histidine degradation V: 1, 2
- glycogen biosynthesis II (from UDP-D-Glucose): 1, 1
- phenylethanol biosynthesis: 1, 4
- 2-oxoisovalerate decarboxylation to isobutanoyl-CoA: 1, 2
- alkane biosynthesis II: 1, 2
- wax esters biosynthesis II: 1, 2
- long-chain fatty acid activation: 1, 2
- oleate beta-oxidation (isomerase-dependent, yeast): 1, 2
- bis(tungstenpterin) cofactor biosynthesis: 1, 1
- petroselinate biosynthesis: 1, 1
- aromatic biogenic amine degradation (bacteria): 1, 1
- betanidin degradation: 1, 2
- methyl parathion degradation: 1, 2
- paraoxon degradation: 1, 2
- diethylphosphate degradation: 1, 2
- L-arabinose degradation II: 1, 1
- methiin metabolism: 1, 0
- propanethial S-oxide biosynthesis: 1, 0
- alliin metabolism: 1, 0
- (Z)-phenylmethanethial S-oxide biosynthesis: 1, 0
- ethiin metabolism: 1, 0
- isopropylamine degradation: 1, 8
- PWY-8120: 1, 1
- itaconate degradation: 1, 1
- octaprenyl diphosphate biosynthesis: 1, 1
- menaquinol-7 biosynthesis: 1, 1
- menaquinol-6 biosynthesis: 1, 1
- dibenzothiophene desulfurization: 1, 4
- stearate biosynthesis I (animals and fungi): 1, 2
- sphingosine and sphingosine-1-phosphate metabolism: 1, 2
- ceramide and sphingolipid recycling and degradation (yeast): 1, 2
- linoleate biosynthesis II (animals): 1, 2
- oleate biosynthesis I (plants): 1, 2
- dimethylsulfoniopropanoate biosynthesis I (Wollastonia): 1, 2
- dimethylsulfoniopropanoate biosynthesis II (Spartina): 1, 2
- arsenic detoxification (plants): 1, 3
- arsenate detoxification III: 1, 3
- 3,5-dichlorocatechol degradation: 1, 1
- 3-chlorocatechol degradation I (ortho): 1, 1
- 4,5-dichlorocatechol degradation: 1, 1
- 3,4,6-trichlorocatechol degradation: 1, 1
- CMP-N-acetylneuraminate biosynthesis II (bacteria): 1, 1
- oxalate degradation II: 1, 1
- DIBOA-glucoside biosynthesis: 1, 2
- guanylyl molybdenum cofactor biosynthesis: 1, 2
- taurine degradation IV: 1, 1
- tRNA-uridine 2-thiolation (cytoplasmic): 1, 3
- tRNA-uridine 2-thiolation (thermophilic bacteria): 1, 3
- tRNA-uridine 2-thiolation (yeast mitochondria): 1, 3
- tRNA-uridine 2-thiolation (mammalian mitochondria): 1, 3
- L-alanine biosynthesis III: 1, 3
- methanol oxidation to carbon dioxide: 1, 8
- nitrate reduction VIII (dissimilatory): 1, 14
- hydrogen oxidation I (aerobic): 1, 10
- GDP-D-glycero-alpha-D-manno-heptose biosynthesis: 1, 1
- candicidin biosynthesis: 1, 4
- NADH to trimethylamine N-oxide electron transfer: 1, 2
- D-lactate to cytochrome bo oxidase electron transfer: 1, 5
- pseudouridine degradation: 1, 11
- autoinducer AI-2 degradation: 1, 1
- cis-zeatin biosynthesis: 1, 1
- alkylnitronates degradation: 1, 2
- 5'-deoxyadenosine degradation II: 1, 1
- prenylated FMNH2 biosynthesis: 1, 1
- theophylline degradation: 1, 7
- caffeine degradation III (bacteria, via demethylation): 1, 7
- actinorhodin biosynthesis: 1, 10
- succinate to plastoquinol oxidase: 1, 9
- ergosterol biosynthesis I: 1, 1
- hypotaurine degradation: 1, 1
- leukotriene biosynthesis: 1, 1
- phytol degradation: 1, 1
- indole-3-acetate biosynthesis IV (bacteria): 1, 7
- indole-3-acetate biosynthesis III (bacteria): 1, 7
- 2'-deoxymugineic acid phytosiderophore biosynthesis: 1, 1
- S-adenosyl-L-methionine biosynthesis: 1, 1
- L-methionine degradation I (to L-homocysteine): 1, 1
- ethylene biosynthesis I (plants): 1, 1
- spermine biosynthesis: 1, 1
- sedoheptulose bisphosphate bypass: 1, 3
- sphingolipid biosynthesis (plants): 1, 1
- ceramide de novo biosynthesis: 1, 1
- D-cycloserine biosynthesis: 1, 1
- N-3-oxalyl-L-2,3-diaminopropanoate biosynthesis: 1, 1
- shikimate degradation I: 1, 1
- D-sorbitol degradation II: 1, 2
- indolmycin biosynthesis: 1, 0
- N-methylpyrrolidone degradation: 1, 1
- 4-aminobutanoate degradation IV: 1, 1
- nicotine degradation II (pyrrolidine pathway): 1, 1
- sulfite oxidation III: 1, 2
- assimilatory sulfate reduction II: 1, 2
- thiamine diphosphate biosynthesis IV (eukaryotes): 1, 1
- acyl-CoA hydrolysis: 1, 4
- thioredoxin pathway: 1, 1
- thiosulfate disproportionation IV (rhodanese): 1, 5
- L-threonine degradation V: 1, 5
- glycine biosynthesis IV: 1, 1
- oleandomycin activation/inactivation: 1, 2
- trehalose biosynthesis III: 1, 1
- L-tryptophan degradation XIII (Stickland reaction): 1, 5
- indole-3-acetate biosynthesis VI (bacteria): 1, 5
- L-tryptophan degradation VIII (to tryptophol): 1, 5
- L-tryptophan degradation IV (via indole-3-lactate): 1, 5
- atromentin biosynthesis: 1, 5
- L-tyrosine degradation IV (to 4-methylphenol): 1, 5
- L-tyrosine degradation V (Stickland reaction): 1, 5
- rosmarinic acid biosynthesis I: 1, 5
- L-tyrosine degradation III: 1, 5
- (S)-reticuline biosynthesis I: 1, 5
- L-tyrosine degradation II: 1, 5
- L-tyrosine degradation I: 1, 5
- 4-hydroxyphenylpyruvate biosynthesis: 1, 5
- 4-hydroxybenzoate biosynthesis I (eukaryotes): 1, 5
- UDP-alpha-D-xylose biosynthesis: 1, 1
- superpathway of UDP-glucose-derived O-antigen building blocks biosynthesis: 1, 1
- UDP-alpha-D-galactose biosynthesis: 1, 1
- mycolyl-arabinogalactan-peptidoglycan complex biosynthesis: 1, 1
- colanic acid building blocks biosynthesis: 1, 1
- UDP-alpha-D-glucuronate biosynthesis (from UDP-glucose): 1, 1
- teichuronic acid biosynthesis (B. subtilis 168): 1, 1
- pyrimidine nucleobases salvage I: 1, 1
- allantoin degradation to glyoxylate II: 1, 1
- allantoin degradation to glyoxylate III: 1, 1
- allantoin degradation to glyoxylate I: 1, 1
- D-arabitol degradation: 1, 2
- xylitol degradation: 1, 2